Fatty acid elongation in Bacillus licheniformis DSM 13 = ATCC 14580
Subsystem of KBase model GCF_000011645.1, a genome-scale metabolic model of Bacillus licheniformis DSM 13 = ATCC 14580. It holds 17 reactions and 4 genes.
The model file names no subsystems; reactions are grouped by the subsystem or pathway that their identifiers have in BiGG, VMH, KEGG or MetaCyc, so a group may be only a fragment of its pathway.

1. (S)-3-Hydroxyhexadecanoyl-CoA:NAD+ oxidoreductase, EC 1.1.1.211, 1.1.1.35
   NAD + (S)-3-Hydroxyhexadecanoyl-CoA <-> NADH + H+ + 3-Oxopalmitoyl-CoA  (cytosol)
   Genes: TRNA_RS38580

2. myristoyl-CoA:acetylCoA C-myristoyltransferase, EC 2.3.1.155, 2.3.1.16
   Acetyl-CoA + Myristoyl-CoA <-> CoA + 3-Oxopalmitoyl-CoA  (cytosol)
   Genes: TRNA_RS41010 or TRNA_RS38575

3. Hexanoyl-CoA:acetyl-CoA C-acyltransferase, EC 2.3.1.16
   Acetyl-CoA + Hexanoyl-CoA <-> CoA + 3-Oxooctanoyl-CoA  (cytosol)
   Genes: TRNA_RS41010 or TRNA_RS38575

4. (S)-Hydroxyoctanoyl-CoA:NAD+ oxidoreductase, EC 1.1.1.211, 1.1.1.35
   NAD + (S)-Hydroxyoctanoyl-CoA <-> NADH + H+ + 3-Oxooctanoyl-CoA  (cytosol)
   Genes: TRNA_RS38580

5. (S)-Hydroxydecanoyl-CoA hydro-lyase, EC 4.2.1.17, 4.2.1.74
   (S)-Hydroxydecanoyl-CoA <-> H2O + (2E)-Decenoyl-CoA  (cytosol)
   Genes: TRNA_RS36345

6. (S)-3-Hydroxydodecanoyl-CoA hydro-lyase, EC 4.2.1.17, 4.2.1.74
   (S)-3-Hydroxydodecanoyl-CoA <-> H2O + (2E)-Dodecenoyl-CoA  (cytosol)
   Genes: TRNA_RS36345

7. (S)-3-Hydroxytetradecanoyl-CoA:NAD+ oxidoreductase, EC 1.1.1.211, 1.1.1.35
   NAD + (S)-3-Hydroxytetradecanoyl-CoA <-> NADH + H+ + 3-Oxotetradecanoyl-CoA  (cytosol)
   Genes: TRNA_RS38580

8. Lauroyl-CoA:acetyl-CoA C-acyltransferase, EC 2.3.1.16
   Acetyl-CoA + Lauroyl-CoA <-> CoA + 3-Oxotetradecanoyl-CoA  (cytosol)
   Genes: TRNA_RS41010 or TRNA_RS38575

9. (S)-3-Hydroxyhexadecanoyl-CoA hydro-lyase, EC 4.2.1.17, 4.2.1.74
   (S)-3-Hydroxyhexadecanoyl-CoA <-> H2O + (2E)-Hexadecenoyl-CoA  (cytosol)
   Genes: TRNA_RS36345

10. (S)-Hydroxydecanoyl-CoA:NAD+ oxidoreductase, EC 1.1.1.211, 1.1.1.35
   NAD + (S)-Hydroxydecanoyl-CoA <-> NADH + H+ + 3-Oxodecanoyl-CoA  (cytosol)
   Genes: TRNA_RS38580

11. Octanoyl-CoA:acetyl-CoA C-acyltransferase, EC 2.3.1.16
   Acetyl-CoA + Octanoyl-CoA <-> CoA + 3-Oxodecanoyl-CoA  (cytosol)
   Genes: TRNA_RS41010 or TRNA_RS38575

12. (S)-Hydroxyoctanoyl-CoA hydro-lyase, EC 4.2.1.17, 4.2.1.74
   (S)-Hydroxyoctanoyl-CoA <-> H2O + (2E)-Octenoyl-CoA  (cytosol)
   Genes: TRNA_RS36345

13. Decanoyl-CoA:acetyl-CoA C-acyltransferase, EC 2.3.1.16
   Acetyl-CoA + Decanoyl-CoA <-> CoA + 3-Oxododecanoyl-CoA  (cytosol)
   Genes: TRNA_RS41010 or TRNA_RS38575

14. (S)-3-Hydroxydodecanoyl-CoA:NAD+ oxidoreductase, EC 1.1.1.211, 1.1.1.35
   NAD + (S)-3-Hydroxydodecanoyl-CoA <-> NADH + H+ + 3-Oxododecanoyl-CoA  (cytosol)
   Genes: TRNA_RS38580

15. (S)-Hydroxyhexanoyl-CoA:NAD+ oxidoreductase, EC 1.1.1.211, 1.1.1.35
   NAD + (S)-Hydroxyhexanoyl-CoA <-> NADH + H+ + 3-Oxohexanoyl-CoA  (cytosol)
   Genes: TRNA_RS38580

16. butanoyl-CoA:acetyl-CoA C-butanoyltransferase, EC 2.3.1.16, 2.3.1.9
   Acetyl-CoA + Butyryl-CoA <-> CoA + 3-Oxohexanoyl-CoA  (cytosol)
   Genes: TRNA_RS41010 or TRNA_RS38575 or TRNA_RS38575

17. (S)-3-Hydroxytetradecanoyl-CoA hydro-lyase, EC 4.2.1.17, 4.2.1.74
   (S)-3-Hydroxytetradecanoyl-CoA <-> H2O + (2E)-Tetradecenoyl-CoA  (cytosol)
   Genes: TRNA_RS36345

Genes: TRNA_RS38580, TRNA_RS41010, TRNA_RS38575, TRNA_RS36345